Vitamin B6 metabolism in Lactobacillus crispatus
Subsystem of Lactobacillus crispatus strain UMNLC19 (Tjmoutinho/Lactobacillus), a genome-scale metabolic model of Lactobacillus crispatus. It holds 6 reactions and 4 genes.
The model file names no subsystems; reactions are grouped by the subsystem or pathway that their identifiers have in BiGG, VMH, KEGG or MetaCyc, so a group may be only a fragment of its pathway.

1. D-erythrose 4-phosphate:NAD+ oxidoreductase, EC 1.2.1.72
   H2O + NAD + D-Erythrose4-phosphate => NADH + 2 H+ + 4-Phosphoerythronate  (cytosol)
   Genes: 47770__SBML_DOTSSBML_DOT__peg_._1316

2. ATP:pyridoxal 5'-phosphotransferase, EC 2.7.1.35
   ATP + Pyridoxal <=> ADP + Pyridoxal phosphate + H+  (cytosol)
   Genes: 47770__SBML_DOTSSBML_DOT__peg_._1637 or 47770__SBML_DOTSSBML_DOT__peg_._1768

3. O-Phospho-4-hydroxy-L-threonine phospho-lyase (adding water), EC 4.2.3.1
   H2O + 4-(Phosphonooxy)-threonine => Phosphate + 4-Hydroxy-L-threonine  (cytosol)
   Genes: 47770__SBML_DOTSSBML_DOT__peg_._1766

4. ATP:pyridoxine 5'-phosphotransferase, EC 2.7.1.-, 2.7.1.35
   ATP + Pyridoxol <=> ADP + H+ + Pyridoxine phosphate  (cytosol)
   Genes: 47770__SBML_DOTSSBML_DOT__peg_._1637 or 47770__SBML_DOTSSBML_DOT__peg_._1768

5. ATP:pyridoxal 5'-phosphotransferase, EC 2.7.1.35
   ATP + PM <=> ADP + H+ + Pyridoxamine phosphate  (cytosol)
   Genes: 47770__SBML_DOTSSBML_DOT__peg_._1637 or 47770__SBML_DOTSSBML_DOT__peg_._1768

6. Pyridoxal 5-phosphate synthase
   L-Glutamine + Glyceraldehyde3-phosphate + D-Ribulose5-phosphate => 3 H2O + Phosphate + Pyridoxal phosphate + L-Glutamate + H+  (cytosol)

Genes: 47770__SBML_DOTSSBML_DOT__peg_._1316, 47770__SBML_DOTSSBML_DOT__peg_._1637, 47770__SBML_DOTSSBML_DOT__peg_._1768, 47770__SBML_DOTSSBML_DOT__peg_._1766